Fatty Acid Degradation in Nocardia cyriacigeorgica GUH-2
Subsystem of KBase model GCF_000284035.1, a genome-scale metabolic model of Nocardia cyriacigeorgica GUH-2. It holds 5 reactions and 30 genes.
The model file names no subsystems; reactions are grouped by the subsystem or pathway that their identifiers have in BiGG, VMH, KEGG or MetaCyc, so a group may be only a fragment of its pathway.

1. (S)-3-Hydroxybutanoyl-CoA:NAD+ oxidoreductase (rxn01451_c0), EC 1.1.1.211, 1.1.1.35
   NAD + (S)-3-Hydroxybutyryl-CoA <=> NADH + H+ + Acetoacetyl-CoA  (cytosol)
   Genes: NOCYR_RS17910 and NOCYR_RS25245 and NOCYR_RS01375 and NOCYR_RS00425
   KEGG R01975

2. Acetyl-CoA:acetyl-CoA C-acetyltransferase (rxn00178_c0), EC 2.3.1.9
   2 Acetyl-CoA <=> CoA + Acetoacetyl-CoA  (cytosol)
   Genes: (NOCYR_RS23095 and NOCYR_RS21630 and NOCYR_RS26610 and NOCYR_RS02705 and NOCYR_RS02625 and NOCYR_RS11595 and NOCYR_RS04970 and NOCYR_RS03625 and NOCYR_RS05815 and NOCYR_RS01370 and NOCYR_RS10210 and NOCYR_RS08075) or (NOCYR_RS23095 and NOCYR_RS21630 and NOCYR_RS26610 and NOCYR_RS02625 and NOCYR_RS11595 and NOCYR_RS05815 and NOCYR_RS01370 and NOCYR_RS10210 and NOCYR_RS03625)
   KEGG R00238

3. (S)-3-Hydroxybutanoyl-CoA 3-epimerase (rxn02345_c0), EC 5.1.2.3
   (S)-3-Hydroxybutyryl-CoA <=> (R)-3-Hydroxybutanoyl-CoA  (cytosol)
   Genes: NOCYR_RS01375
   KEGG R03276

4. (S)-3-Hydroxybutanoyl-CoA hydro-lyase (rxn02167_c0), EC 4.2.1.-, 4.2.1.17, 4.2.1.55
   (S)-3-Hydroxybutyryl-CoA <=> H2O + Crotonyl-CoA  (cytosol)
   Genes: NOCYR_RS22010 and NOCYR_RS19560 and NOCYR_RS12325 and NOCYR_RS20265 and NOCYR_RS26530 and NOCYR_RS03515 and NOCYR_RS22120 and NOCYR_RS14990 and NOCYR_RS19555 and NOCYR_RS02595 and NOCYR_RS15050 and NOCYR_RS05185
   KEGG R03026

5. Butanoyl-CoA:oxygen 2-oxidoreductase (rxn00872_c0), EC 1.3.3.6, 1.3.8.1, 1.3.99.-
   Crotonyl-CoA + FADH2 => FAD + H+ + Butyryl-CoA  (cytosol)
   Genes: NOCYR_RS24110 and NOCYR_RS25870
   KEGG R01175

Genes: NOCYR_RS17910, NOCYR_RS25245, NOCYR_RS01375, NOCYR_RS00425, NOCYR_RS23095, NOCYR_RS21630, NOCYR_RS26610, NOCYR_RS02705, NOCYR_RS02625, NOCYR_RS11595, NOCYR_RS04970, NOCYR_RS03625, NOCYR_RS05815, NOCYR_RS01370, NOCYR_RS10210, NOCYR_RS08075, NOCYR_RS24110, NOCYR_RS25870, NOCYR_RS22010, NOCYR_RS19560, NOCYR_RS12325, NOCYR_RS20265, NOCYR_RS26530, NOCYR_RS03515, NOCYR_RS22120, NOCYR_RS14990, NOCYR_RS19555, NOCYR_RS02595, NOCYR_RS15050, NOCYR_RS05185